Transport, Outer Membrane Porin in Escherichia coli str. K-12 substr. MG1655 (part 2 of 2)
Subsystem of mannoseanaerobicNO3 (SBRG/MetPath), a genome-scale metabolic model of Escherichia coli str. K-12 substr. MG1655. It holds 270 reactions and 7 genes.

134. Glycerol-3-phosphate transport via diffusion (extracellular to periplasm)
   Glycerol 3-phosphate [extracellular space] <=> Glycerol 3-phosphate [periplasm]
   Genes: phoE [b0241] or ompF [b0929] or ompN [b1377] or ompC [b2215]

135. D-glycerate transport via diffusion (extracellular to periplasm)
   (R)-Glycerate [extracellular space] <=> (R)-Glycerate [periplasm]
   Genes: phoE [b0241] or ompF [b0929] or ompN [b1377] or ompC [b2215]

136. Glycolate transport via diffusion (extracellular to periplasm)
   Glycolate [extracellular space] <=> Glycolate [periplasm]
   Genes: phoE [b0241] or ompF [b0929] or ompN [b1377] or ompC [b2215]

137. Glycerol transport via diffusion (extracellular to periplasm)
   Glycerol [extracellular space] <=> Glycerol [periplasm]
   Genes: phoE [b0241] or ompF [b0929] or ompN [b1377] or ompC [b2215]

138. Glycine transport via diffusion (extracellular to periplasm)
   Glycine [extracellular space] <=> Glycine [periplasm]
   Genes: phoE [b0241] or ompF [b0929] or ompN [b1377] or ompC [b2215]

139. GMP transport via diffusion (extracellular to periplasm)
   GMP [extracellular space] <=> GMP [periplasm]
   Genes: ompN [b1377] or ompC [b2215] or phoE [b0241] or ompF [b0929]

140. Guanosine transport via diffusion (extracellular to periplasm)
   Guanosine [extracellular space] <=> Guanosine [periplasm]
   Genes: phoE [b0241] or ompF [b0929] or ompN [b1377] or ompC [b2215]

141. Glutathione (ox) transport via diffusion (extracellular to periplasm)
   Oxidized glutathione [extracellular space] <=> Oxidized glutathione [periplasm]
   Genes: phoE [b0241] or ompF [b0929] or ompN [b1377] or ompC [b2215]

142. Glutathione transport via diffusion (extracellular to periplasm)
   Reduced glutathione [extracellular space] <=> Reduced glutathione [periplasm]
   Genes: phoE [b0241] or ompF [b0929] or ompN [b1377] or ompC [b2215]

143. GTP transport via diffusion (extracellular to periplasm)
   GTP [extracellular space] <=> GTP [periplasm]
   Genes: phoE [b0241] or ompF [b0929] or ompN [b1377] or ompC [b2215]

144. Hydrogen peroxide transport via diffusion (external)
   Hydrogen peroxide [extracellular space] <=> Hydrogen peroxide [periplasm]
   Genes: phoE [b0241] or ompF [b0929] or ompN [b1377] or ompC [b2215]

145. H2O transport via diffusion (extracellular to periplasm)
   H2O [extracellular space] <=> H2O [periplasm]
   Genes: ompA [b0957] or ompL [b3875] or ompC [b2215] or phoE [b0241] or ompG [b1319] or ompN [b1377] or ompF [b0929] (can also be spontaneous)

146. H2s transport via diffusion (extracellular to periplasm)
   Hydrogen sulfide [extracellular space] <=> Hydrogen sulfide [periplasm]
   Genes: phoE [b0241] or ompF [b0929] or ompN [b1377] or ompC [b2215]

147. Hydrogen transport via diffusion (extracellular to periplasm)
   H2 [extracellular space] <=> H2 [periplasm]
   Genes: phoE [b0241] or ompF [b0929] or ompN [b1377] or ompC [b2215]

148. 3-hydroxycinnamic acid transport via diffusion (extracellular to periplasm)
   3-hydroxycinnamic acid [extracellular space] <=> 3-hydroxycinnamic acid [periplasm]
   Genes: phoE [b0241] or ompF [b0929] or ompN [b1377] or ompC [b2215]

149. Mercury (Hg+2) transport via diffusion (extracellular to periplasm)
   Hg2+ [extracellular space] <=> Hg2+ [periplasm]
   Genes: phoE [b0241] or ompF [b0929] or ompN [b1377] or ompC [b2215]

150. L-histidine transport via diffusion (extracellular to periplasm)
   L-Histidine [extracellular space] <=> L-Histidine [periplasm]
   Genes: phoE [b0241] or ompF [b0929] or ompN [b1377] or ompC [b2215]

151. L-homoserine transport via diffusion (extracellular to periplasm)
   L-Homoserine [extracellular space] <=> L-Homoserine [periplasm]
   Genes: phoE [b0241] or ompF [b0929] or ompN [b1377] or ompC [b2215]

152. 3-(3-hydroxyphenyl)propionate transport via diffusion (extracellular to periplasm)
   3-(3-hydroxy-phenyl)propionate [extracellular space] <=> 3-(3-hydroxy-phenyl)propionate [periplasm]
   Genes: ompF [b0929] or ompN [b1377] or ompC [b2215] or phoE [b0241]

153. Hexanoate transport via diffusion (extracellular to periplasm)
   Hexanoate (n-C6:0) [extracellular space] <=> Hexanoate (n-C6:0) [periplasm]
   Genes: ompC [b2215] or phoE [b0241] or ompF [b0929] or ompN [b1377]

154. Hypoxanthine transport via diffusion (extracellular to periplasm)
   Hypoxanthine [extracellular space] <=> Hypoxanthine [periplasm]
   Genes: phoE [b0241] or ompF [b0929] or ompN [b1377] or ompC [b2215]

155. Proton transport via diffusion (extracellular to periplasm)
   H+ [extracellular space] <=> H+ [periplasm]
   Genes: ompF [b0929] or ompN [b1377] or ompC [b2215] or phoE [b0241]

156. L-idonate transport via diffusion (extracellular to periplasm)
   L-Idonate [extracellular space] <=> L-Idonate [periplasm]
   Genes: phoE [b0241] or ompF [b0929] or ompN [b1377] or ompC [b2215]

157. L-isoleucine transport via diffusion (extracellular to periplasm)
   L-Isoleucine [extracellular space] <=> L-Isoleucine [periplasm]
   Genes: phoE [b0241] or ompF [b0929] or ompN [b1377] or ompC [b2215]

158. IMP transport via diffusion (extracellular to periplasm)
   IMP [extracellular space] <=> IMP [periplasm]
   Genes: phoE [b0241] or ompF [b0929] or ompN [b1377] or ompC [b2215]

159. Indole transport via diffusion (extracellular to periplasm)
   Indole [extracellular space] <=> Indole [periplasm]
   Genes: phoE [b0241] or ompF [b0929] or ompN [b1377] or ompC [b2215]

160. Inositol transport via diffusion (extracellular to periplasm)
   Myo-Inositol [extracellular space] <=> Myo-Inositol [periplasm]
   Genes: phoE [b0241] or ompF [b0929] or ompN [b1377] or ompC [b2215]

161. Isethionate transport via diffusion (extracellular to periplasm)
   Isethionic acid [extracellular space] <=> Isethionic acid [periplasm]
   Genes: phoE [b0241] or ompF [b0929] or ompN [b1377] or ompC [b2215]

162. Potassium transport via diffusion (extracellular to periplasm)
   Potassium [extracellular space] <=> Potassium [periplasm]
   Genes: phoE [b0241] or ompF [b0929] or ompN [b1377] or ompC [b2215]

163. L-lactate transport via diffusion (extracellular to periplasm)
   L-Lactate [extracellular space] <=> L-Lactate [periplasm]
   Genes: ompF [b0929] or ompN [b1377] or ompC [b2215] or phoE [b0241]

164. L-alanyl-D-glutamate transport via diffusion (extracellular to periplasm)
   L-alanine-D-glutamate [extracellular space] <=> L-alanine-D-glutamate [periplasm]
   Genes: ompC [b2215] or ompN [b1377] or phoE [b0241] or ompF [b0929]

165. L-alanyl-L-glutamate transport via diffusion (extracellular to periplasm)
   L-alanine-L-glutamate [extracellular space] <=> L-alanine-L-glutamate [periplasm]
   Genes: ompC [b2215] or ompN [b1377] or phoE [b0241] or ompF [b0929]

166. Lactose transport via diffusion (extracellular to periplasm)
   Lactose [extracellular space] <=> Lactose [periplasm]
   Genes: phoE [b0241] or ompF [b0929] or ompN [b1377] or ompC [b2215]

167. L-leucine transport via diffusion (extracellular to periplasm)
   L-Leucine [extracellular space] <=> L-Leucine [periplasm]
   Genes: phoE [b0241] or ompF [b0929] or ompN [b1377] or ompC [b2215]

168. Lipoate transport via diffusion (extracellular to periplasm)
   Lipoate [extracellular space] <=> Lipoate [periplasm]
   Genes: ompN [b1377] or ompC [b2215] or ompF [b0929] or phoE [b0241]

169. L-lysine transport via diffusion (extracellular to periplasm)
   L-Lysine [extracellular space] <=> L-Lysine [periplasm]
   Genes: phoE [b0241] or ompF [b0929] or ompN [b1377] or ompC [b2215]

170. L-Lyxose transport via diffusion (extracellular to periplasm)
   L-Lyxose [extracellular space] <=> L-Lyxose [periplasm]
   Genes: phoE [b0241] or ompF [b0929] or ompN [b1377] or ompC [b2215]

171. D-Malate transport via diffusion (extracellular to periplasm)
   D-Malate [extracellular space] <=> D-Malate [periplasm]
   Genes: ompC [b2215] or ompN [b1377] or phoE [b0241] or ompF [b0929]

172. Malate transport via diffusion (extracellular to periplasm)
   L-Malate [extracellular space] <=> L-Malate [periplasm]
   Genes: phoE [b0241] or ompF [b0929] or ompN [b1377] or ompC [b2215]

173. Mannose 6-phosphate transport via diffusion (extracellular to periplasm)
   D-Mannose 6-phosphate [extracellular space] <=> D-Mannose 6-phosphate [periplasm]
   Genes: phoE [b0241] or ompF [b0929] or ompN [b1377] or ompC [b2215]

174. 2-O-alpha-mannosyl-D-glycerate transport via diffusion (extracellular to periplasm)
   2(alpha-D-Mannosyl)-D-glycerate [extracellular space] <=> 2(alpha-D-Mannosyl)-D-glycerate [periplasm]
   Genes: phoE [b0241] or ompF [b0929] or ompN [b1377] or ompC [b2215]

175. D-mannose transport via diffusion (extracellular to periplasm)
   D-Mannose [extracellular space] <=> D-Mannose [periplasm]
   Genes: phoE [b0241] or ompF [b0929] or ompN [b1377] or ompC [b2215]

176. Melibiose transport via diffusion (extracellular to periplasm)
   Melibiose [extracellular space] <=> Melibiose [periplasm]
   Genes: phoE [b0241] or ompF [b0929] or ompN [b1377] or ompC [b2215]

177. Methanol transport via diffusion (extracellular to periplasm)
   Methanol [extracellular space] <=> Methanol [periplasm]
   Genes: ompN [b1377] or ompF [b0929] or ompC [b2215] or phoE [b0241]

178. D-methionine transport via diffusion (extracellular to periplasm)
   D-Methionine [extracellular space] <=> D-Methionine [periplasm]
   Genes: phoE [b0241] or ompF [b0929] or ompN [b1377] or ompC [b2215]

179. L-methionine S-oxide diffusion (extracellular)
   L-Methionine Sulfoxide [extracellular space] <=> L-Methionine Sulfoxide [periplasm]
   Genes: phoE [b0241] or ompF [b0929] or ompN [b1377] or ompC [b2215]

180. L-methionine R-oxide diffusion (extracellular)
   L-methionine-R-sulfoxide [extracellular space] <=> L-methionine-R-sulfoxide [periplasm]
   Genes: phoE [b0241] or ompF [b0929] or ompN [b1377] or ompC [b2215]

181. L-methionine transport via diffusion (extracellular to periplasm)
   L-Methionine [extracellular space] <=> L-Methionine [periplasm]
   Genes: phoE [b0241] or ompF [b0929] or ompN [b1377] or ompC [b2215]

182. Magnesium (Mg+2) transport via diffusion (extracellular to periplasm)
   Magnesium [extracellular space] <=> Magnesium [periplasm]
   Genes: phoE [b0241] or ompF [b0929] or ompN [b1377] or ompC [b2215]

183. Minocycline transport via diffusion (extracellular to periplasm)
   Minocycline [extracellular space] <=> Minocycline [periplasm]
   Genes: ompN [b1377] or ompC [b2215] or ompF [b0929] or phoE [b0241]

184. S-methyl-L-methionine transport via diffusion (extracellular to periplasm)
   S-Methyl-L-methionine [extracellular space] <=> S-Methyl-L-methionine [periplasm]
   Genes: phoE [b0241] or ompF [b0929] or ompN [b1377] or ompC [b2215]

185. Mannitol transport via diffusion (extracellular to periplasm)
   D-Mannitol [extracellular space] <=> D-Mannitol [periplasm]
   Genes: phoE [b0241] or ompF [b0929] or ompN [b1377] or ompC [b2215]

186. Manganese (Mn+2) transport via diffusion (extracellular to periplasm)
   Mn2+ [extracellular space] <=> Mn2+ [periplasm]
   Genes: phoE [b0241] or ompF [b0929] or ompN [b1377] or ompC [b2215]

187. Molybdate transport via diffusion (extracellular to periplasm)
   Molybdate [extracellular space] <=> Molybdate [periplasm]
   Genes: phoE [b0241] or ompF [b0929] or ompN [b1377] or ompC [b2215]

188. Methanesulfonate transport via diffusion (extracellular to periplasm)
   Methanesulfonate [extracellular space] <=> Methanesulfonate [periplasm]
   Genes: phoE [b0241] or ompF [b0929] or ompN [b1377] or ompC [b2215]

189. Nitrious oxide transport via diffusion (extracellular to periplasm)
   Nitrous oxide [extracellular space] <=> Nitrous oxide [periplasm]
   Genes: phoE [b0241] or ompF [b0929] or ompN [b1377] or ompC [b2215]

190. Nicotinic acid transport via diffusion (extracellular to periplasm)
   Nicotinate [extracellular space] <=> Nicotinate [periplasm]
   Genes: phoE [b0241] or ompF [b0929] or ompN [b1377] or ompC [b2215]

191. Sodium transport via diffusion (extracellular to periplasm)
   Sodium [extracellular space] <=> Sodium [periplasm]
   Genes: phoE [b0241] or ompF [b0929] or ompN [b1377] or ompC [b2215]

192. Ammonia transport via diffusion (extracellular to periplasm)
   Ammonium [extracellular space] <=> Ammonium [periplasm]
   Genes: phoE [b0241] or ompF [b0929] or ompN [b1377] or ompC [b2215]

193. Nickel transport via diffusion (extracellular to periplasm)
   Nickel [extracellular space] <=> Nickel [periplasm]
   Genes: phoE [b0241] or ompF [b0929] or ompN [b1377] or ompC [b2215]

194. NMN transport via diffusion (extracellular to periplasm)
   NMN [extracellular space] <=> NMN [periplasm]
   Genes: phoE [b0241] or ompF [b0929] or ompN [b1377] or ompC [b2215]

195. Nitrite transport via diffusion (extracellular to periplasm)
   Nitrite [extracellular space] <=> Nitrite [periplasm]
   Genes: phoE [b0241] or ompF [b0929] or ompN [b1377] or ompC [b2215]

196. Nitrate transport via diffusion (extracellular to periplasm)
   Nitrate [extracellular space] <=> Nitrate [periplasm]
   Genes: ompN [b1377] or phoE [b0241] or ompF [b0929] or ompC [b2215]

197. Nitric oxide transport via diffusion (extracellular to periplasm)
   Nitric oxide [extracellular space] <=> Nitric oxide [periplasm]
   Genes: phoE [b0241] or ompF [b0929] or ompN [b1377] or ompC [b2215]

198. Superoxide anion transport via diffusion (extracellular to periplasm)
   Superoxide anion [extracellular space] <=> Superoxide anion [periplasm]
   Genes: ompN [b1377] or ompC [b2215] or phoE [b0241] or ompF [b0929]

199. Oxygen transport via diffusion (extracellular to periplasm)
   O2 [extracellular space] <=> O2 [periplasm]
   Genes: phoE [b0241] or ompF [b0929] or ompN [b1377] or ompC [b2215]

200. Octanoate transport via diffusion (extracellular to periplasm)
   Octanoate (n-C8:0) [extracellular space] <=> Octanoate (n-C8:0) [periplasm]
   Genes: phoE [b0241] or ompF [b0929] or ompN [b1377] or ompC [b2215]

201. Ornithine transport via diffusion (extracellular to periplasm)
   Ornithine [extracellular space] <=> Ornithine [periplasm]
   Genes: phoE [b0241] or ompF [b0929] or ompN [b1377] or ompC [b2215]

202. Orotate transport via diffusion (extracellular to periplasm)
   Orotate [extracellular space] <=> Orotate [periplasm]
   Genes: ompC [b2215] or ompN [b1377] or ompF [b0929] or phoE [b0241]

203. Phenethylacetaldehyde transport via diffusion (extracellular to periplasm)
   Phenylacetaldehyde [extracellular space] <=> Phenylacetaldehyde [periplasm]
   Genes: phoE [b0241] or ompF [b0929] or ompN [b1377] or ompC [b2215]

204. Phenethylamine transport via diffusion (extracellular to periplasm)
   Phenethylamine [extracellular space] <=> Phenethylamine [periplasm]
   Genes: phoE [b0241] or ompF [b0929] or ompN [b1377] or ompC [b2215]

205. L-phenylalanine transport via diffusion (extracellular to periplasm)
   L-Phenylalanine [extracellular space] <=> L-Phenylalanine [periplasm]
   Genes: phoE [b0241] or ompF [b0929] or ompN [b1377] or ompC [b2215]

206. Phosphate transport via diffusion (extracellular to periplasm)
   Phosphate [extracellular space] <=> Phosphate [periplasm]
   Genes: phoE [b0241] or ompF [b0929] or ompN [b1377] or ompC [b2215]

207. Pantothenate transport via diffusion (extracellular to periplasm)
   (R)-Pantothenate [extracellular space] <=> (R)-Pantothenate [periplasm]
   Genes: phoE [b0241] or ompF [b0929] or ompN [b1377] or ompC [b2215]

208. Propanal transport via diffusion (extracellular to periplasm)
   Propanal [extracellular space] <=> Propanal [periplasm]
   Genes: phoE [b0241] or ompF [b0929] or ompN [b1377] or ompC [b2215]

209. Propionate transport via diffusion
   Propionate (n-C3:0) [extracellular space] <=> Propionate (n-C3:0) [periplasm]
   Genes: ompN [b1377] or ompF [b0929] or ompC [b2215] or phoE [b0241]

210. 3-phenylpropionate transport via diffusion (extracellular to periplasm)
   Phenylpropanoate [extracellular space] <=> Phenylpropanoate [periplasm]
   Genes: phoE [b0241] or ompF [b0929] or ompN [b1377] or ompC [b2215]

211. Phosphonate transport via diffusion (extracellular to periplasm)
   Phosphonate [extracellular space] <=> Phosphonate [periplasm]
   Genes: phoE [b0241] or ompF [b0929] or ompN [b1377] or ompC [b2215]

212. L-Prolinylglycine transport via diffusion (extracellular to periplasm)
   L-Prolinylglycine [extracellular space] <=> L-Prolinylglycine [periplasm]
   Genes: phoE [b0241] or ompF [b0929] or ompN [b1377] or ompC [b2215]

213. L-proline transport via diffusion (extracellular to periplasm)
   L-Proline [extracellular space] <=> L-Proline [periplasm]
   Genes: ompN [b1377] or ompC [b2215] or phoE [b0241] or ompF [b0929]

214. Psicoselysine transporter via diffusion (extracellular)
   Psicoselysine [extracellular space] <=> Psicoselysine [periplasm]
   Genes: ompC [b2215] or ompN [b1377] or phoE [b0241] or ompF [b0929]

215. Phospho-L-serine transport via diffusion (extracellular to periplasm)
   O-Phospho-L-serine [extracellular space] <=> O-Phospho-L-serine [periplasm]
   Genes: phoE [b0241] or ompF [b0929] or ompN [b1377] or ompC [b2215]

216. Putrescine transport via diffusion (extracellular to periplasm)
   Putrescine [extracellular space] <=> Putrescine [periplasm]
   Genes: phoE [b0241] or ompF [b0929] or ompN [b1377] or ompC [b2215]

217. Pyridoxamine transport via diffusion (extracellular)
   Pyridoxamine [extracellular space] <=> Pyridoxamine [periplasm]
   Genes: ompC [b2215] or ompF [b0929] or ompN [b1377] or phoE [b0241]

218. Pyridoxine transport via diffusion (extracellular)
   Pyridoxine [extracellular space] <=> Pyridoxine [periplasm]
   Genes: ompC [b2215] or ompF [b0929] or ompN [b1377] or phoE [b0241]

219. Pyridoxal transport via diffusion (extracellular)
   Pyridoxal [extracellular space] <=> Pyridoxal [periplasm]
   Genes: ompC [b2215] or ompF [b0929] or ompN [b1377] or phoE [b0241]

220. Pyruvate transport via diffusion (extracellular to periplasm)
   Pyruvate [extracellular space] <=> Pyruvate [periplasm]
   Genes: phoE [b0241] or ompF [b0929] or ompN [b1377] or ompC [b2215]

221. Quinate transport via diffusion (extracellular to periplasm)
   Quinate [extracellular space] <=> Quinate [periplasm]
   Genes: ompC [b2215] or ompN [b1377] or phoE [b0241] or ompF [b0929]

222. Ribose 5-phosphate transport via diffusion (extracellular to periplasm)
   Alpha-D-Ribose 5-phosphate [extracellular space] <=> Alpha-D-Ribose 5-phosphate [periplasm]
   Genes: phoE [b0241] or ompF [b0929] or ompN [b1377] or ompC [b2215]

223. Ribose transport via diffusion (extracellular to periplasm)
   D-Ribose [extracellular space] <=> D-Ribose [periplasm]
   Genes: phoE [b0241] or ompF [b0929] or ompN [b1377] or ompC [b2215]

224. L-rhamnose transport via diffusion (extracellular to periplasm)
   L-Rhamnose [extracellular space] <=> L-Rhamnose [periplasm]
   Genes: ompC [b2215] or phoE [b0241] or ompF [b0929] or ompN [b1377]

225. D-sorbitol transport via diffusion (extracellular to periplasm)
   D-Sorbitol [extracellular space] <=> D-Sorbitol [periplasm]
   Genes: phoE [b0241] or ompF [b0929] or ompN [b1377] or ompC [b2215]

226. Selenate transport via diffusion (extracellular to periplasm)
   Selenate [extracellular space] <=> Selenate [periplasm]
   Genes: ompN [b1377] or ompF [b0929] or ompC [b2215] or phoE [b0241]

227. L-serine transport via diffusion (extracellular to periplasm)
   L-Serine [extracellular space] <=> L-Serine [periplasm]
   Genes: phoE [b0241] or ompF [b0929] or ompN [b1377] or ompC [b2215]

228. Shikimate transport via diffusion (extracellular to periplasm)
   Shikimate [extracellular space] <=> Shikimate [periplasm]
   Genes: phoE [b0241] or ompF [b0929] or ompN [b1377] or ompC [b2215]

229. Selenite transport via diffusion (extracellular to periplasm)
   Selenite [extracellular space] <=> Selenite [periplasm]
   Genes: ompN [b1377] or ompF [b0929] or ompC [b2215] or phoE [b0241]

230. SO2 transport via diffusion (extracellular to periplasm)
   Sulfur dioxide [extracellular space] <=> Sulfur dioxide [periplasm]
   Genes: phoE [b0241] or ompF [b0929] or ompN [b1377] or ompC [b2215]

231. Sulfite transport via diffusion (extracellular to periplasm)
   Sulfite [extracellular space] <=> Sulfite [periplasm]
   Genes: phoE [b0241] or ompF [b0929] or ompN [b1377] or ompC [b2215]

232. Sulfate transport via diffusion (extracellular to periplasm)
   Sulfate [extracellular space] <=> Sulfate [periplasm]
   Genes: phoE [b0241] or ompF [b0929] or ompN [b1377] or ompC [b2215]

233. Spermidine transport via diffusion (extracellular to periplasm)
   Spermidine [extracellular space] <=> Spermidine [periplasm]
   Genes: phoE [b0241] or ompF [b0929] or ompN [b1377] or ompC [b2215]

234. Succinate transport via diffusion (extracellular to periplasm)
   Succinate [extracellular space] <=> Succinate [periplasm]
   Genes: phoE [b0241] or ompF [b0929] or ompN [b1377] or ompC [b2215]

235. Sucrose transport transport via diffusion (extracellular to periplasm)
   Sucrose [extracellular space] <=> Sucrose [periplasm]
   Genes: phoE [b0241] or ompF [b0929] or ompN [b1377] or ompC [b2215]

236. Sulfoaceate transport via diffusion (extracellular to periplasm)
   Sulfoacetate [extracellular space] <=> Sulfoacetate [periplasm]
   Genes: ompN [b1377] or ompC [b2215] or phoE [b0241] or ompF [b0929]

237. D-tartrate transport via diffusion (extracellular to periplasm)
   D-tartrate [extracellular space] <=> D-tartrate [periplasm]
   Genes: ompN [b1377] or ompC [b2215] or phoE [b0241] or ompF [b0929]

238. Tartrate transport via diffusion (extracellular to periplasm)
   L-tartrate [extracellular space] <=> L-tartrate [periplasm]
   Genes: phoE [b0241] or ompF [b0929] or ompN [b1377] or ompC [b2215]

239. Taurine transport via diffusion (extracellular to periplasm)
   Taurine [extracellular space] <=> Taurine [periplasm]
   Genes: phoE [b0241] or ompF [b0929] or ompN [b1377] or ompC [b2215]

240. Thiocyanate transport via diffusion (extracellular to periplasm)
   Thiocyanate [extracellular space] <=> Thiocyanate [periplasm]
   Genes: phoE [b0241] or ompF [b0929] or ompN [b1377] or ompC [b2215]

241. Thymidine transport via diffusion (extracellular to periplasm)
   Thymidine [extracellular space] <=> Thymidine [periplasm]
   Genes: phoE [b0241] or ompF [b0929] or ompN [b1377] or ompC [b2215]

242. Thiamine transport via diffusion (extracellular to periplasm)
   Thiamin [extracellular space] <=> Thiamin [periplasm]
   Genes: phoE [b0241] or ompF [b0929] or ompN [b1377] or ompC [b2215]

243. Phospho-L-threonine transport via diffusion (extracellular to periplasm)
   L-Threonine O-3-phosphate [extracellular space] <=> L-Threonine O-3-phosphate [periplasm]
   Genes: phoE [b0241] or ompF [b0929] or ompN [b1377] or ompC [b2215]

244. L-threonine transport via diffusion (extracellular to periplasm)
   L-Threonine [extracellular space] <=> L-Threonine [periplasm]
   Genes: phoE [b0241] or ompF [b0929] or ompN [b1377] or ompC [b2215]

245. Thymine transport via diffusion (extracellular to periplasm)
   Thymine [extracellular space] <=> Thymine [periplasm]
   Genes: ompF [b0929] or ompN [b1377] or ompC [b2215] or phoE [b0241]

246. Trimethylamine N-oxide transport via diffusion (extracellular to periplasm)
   Trimethylamine N-oxide [extracellular space] <=> Trimethylamine N-oxide [periplasm]
   Genes: phoE [b0241] or ompF [b0929] or ompN [b1377] or ompC [b2215]

247. Trimethylamine transport via diffusion (extracellular to periplasm)
   Trimethylamine [extracellular space] <=> Trimethylamine [periplasm]
   Genes: phoE [b0241] or ompF [b0929] or ompN [b1377] or ompC [b2215]

248. Trehalose transport via diffusion (extracellular to periplasm)
   Trehalose [extracellular space] <=> Trehalose [periplasm]
   Genes: phoE [b0241] or ompF [b0929] or ompN [b1377] or ompC [b2215]

249. L-tryptophan transport via diffusion (extracellular to periplasm)
   L-Tryptophan [extracellular space] <=> L-Tryptophan [periplasm]
   Genes: phoE [b0241] or ompF [b0929] or ompN [b1377] or ompC [b2215]

250. Thiosulfate transport via diffusion (extracellular to periplasm)
   Thiosulfate [extracellular space] <=> Thiosulfate [periplasm]
   Genes: phoE [b0241] or ompF [b0929] or ompN [b1377] or ompC [b2215]

251. Tetracycline transport via diffusion (extracellular to periplasm)
   Tetracycline [extracellular space] <=> Tetracycline [periplasm]
   Genes: ompN [b1377] or ompC [b2215] or ompF [b0929] or phoE [b0241]

252. Tungstate transport via diffusion (extracellular to periplasm)
   Tungstate [extracellular space] <=> Tungstate [periplasm]
   Genes: ompC [b2215] or ompN [b1377] or phoE [b0241] or ompF [b0929]

253. Tyramine transport via diffusion (extracellular to periplasm)
   Tyramine [extracellular space] <=> Tyramine [periplasm]
   Genes: phoE [b0241] or ompF [b0929] or ompN [b1377] or ompC [b2215]

254. Phopho-L-tyrosine transport via diffusion (extracellular to periplasm)
   Phosphotyrosine [extracellular space] <=> Phosphotyrosine [periplasm]
   Genes: ompC [b2215] or phoE [b0241] or ompF [b0929] or ompN [b1377]

255. L-tyrosine transport via diffusion (extracellular to periplasm)
   L-Tyrosine [extracellular space] <=> L-Tyrosine [periplasm]
   Genes: phoE [b0241] or ompF [b0929] or ompN [b1377] or ompC [b2215]

256. UDP-N-acetyl-D-glucosamine transport via diffusion (extracellular to periplasm)
   UDP-N-acetyl-D-glucosamine [extracellular space] <=> UDP-N-acetyl-D-glucosamine [periplasm]
   Genes: phoE [b0241] or ompF [b0929] or ompN [b1377] or ompC [b2215]

257. UDP-N-acetyl-D-galactosamine transport via diffusion (extracellular to periplasm)
   UDP-N-acetyl-D-galactosamine [extracellular space] <=> UDP-N-acetyl-D-galactosamine [periplasm]
   Genes: phoE [b0241] or ompF [b0929] or ompN [b1377] or ompC [b2215]

258. UDPgalactose transport via diffusion (extracellular to periplasm)
   UDPgalactose [extracellular space] <=> UDPgalactose [periplasm]
   Genes: phoE [b0241] or ompF [b0929] or ompN [b1377] or ompC [b2215]

259. UDP-D-glucuronate transport via diffusion (extracellular to periplasm)
   UDP-D-glucuronate [extracellular space] <=> UDP-D-glucuronate [periplasm]
   Genes: phoE [b0241] or ompF [b0929] or ompN [b1377] or ompC [b2215]

260. UDPglucose transport via diffusion (extracellular to periplasm)
   UDPglucose [extracellular space] <=> UDPglucose [periplasm]
   Genes: phoE [b0241] or ompF [b0929] or ompN [b1377] or ompC [b2215]

261. UMP transport via diffusion (extracellular to periplasm)
   UMP [extracellular space] <=> UMP [periplasm]
   Genes: ompF [b0929] or ompN [b1377] or ompC [b2215] or phoE [b0241]

262. Uracil transport via diffusion (extracellular to periplasm)
   Uracil [extracellular space] <=> Uracil [periplasm]
   Genes: phoE [b0241] or ompF [b0929] or ompN [b1377] or ompC [b2215]

263. Urea transport via diffusion (extracellular to periplasm)
   Urea [extracellular space] <=> Urea [periplasm]
   Genes: phoE [b0241] or ompF [b0929] or ompN [b1377] or ompC [b2215]

264. L-valine transport via diffusion (extracellular to periplasm)
   L-Valine [extracellular space] <=> L-Valine [periplasm]
   Genes: phoE [b0241] or ompF [b0929] or ompN [b1377] or ompC [b2215]

265. Xanthine transport via diffusion (extracellular to periplasm)
   Xanthine [extracellular space] <=> Xanthine [periplasm]
   Genes: phoE [b0241] or ompF [b0929] or ompN [b1377] or ompC [b2215]

266. XMP transport via diffusion (extracellular to periplasm)
   Xanthosine 5'-phosphate [extracellular space] <=> Xanthosine 5'-phosphate [periplasm]
   Genes: phoE [b0241] or ompF [b0929] or ompN [b1377] or ompC [b2215]

267. Xanthosine transport via diffusion (extracellular to periplasm)
   Xanthosine [extracellular space] <=> Xanthosine [periplasm]
   Genes: phoE [b0241] or ompF [b0929] or ompN [b1377] or ompC [b2215]

268. L-xylulose transport via diffusion (extracellular to periplasm)
   L-Xylulose [extracellular space] <=> L-Xylulose [periplasm]
   Genes: phoE [b0241] or ompF [b0929] or ompN [b1377] or ompC [b2215]

269. D-xylose transport via diffusion (extracellular to periplasm)
   D-Xylose [extracellular space] <=> D-Xylose [periplasm]
   Genes: phoE [b0241] or ompF [b0929] or ompN [b1377] or ompC [b2215]

270. Zinc (Zn+2) transport via diffusion (extracellular to periplasm)
   Zinc [extracellular space] <=> Zinc [periplasm]
   Genes: phoE [b0241] or ompF [b0929] or ompN [b1377] or ompC [b2215]